One subsystem of AGORA2 Cutibacterium acnes HL092PA1, a genome-scale metabolic model of Cutibacterium acnes HL092PA1, version 2.01: 8 reactions and 6 genes.

1. 8-amino-7-oxononanoate synthase, EC 2.3.1.47
   L-alanine + H+ + Pimeloyl-CoA ⇌ 8-Amino-7-oxononanoate + CO2 + CoA  (cytosol)

2. adenosylmethionine-8-amino-7-oxononanoate transaminase, EC 2.6.1.62
   8-Amino-7-oxononanoate + S-Adenosyl-L-methionine ⇌ S-Adenosyl-4-methylthio-2-oxobutanoate + 7,8-Diaminononanoate  (cytosol)
   Genes: 765086.3.1414.peg

3. dethiobiotin synthase, EC 6.3.3.3
   ATP + CO2 + 7,8-Diaminononanoate → ADP + Dethiobiotin + 3 H+ + phosphate  (cytosol)
   Genes: 765086.3.1415.peg

4. Biotin synthase, EC 2.8.1.6
   S-Adenosyl-L-methionine + Dethiobiotin + Sulfur → Biotin + 5-Deoxyadenosine + H+ + L-methionine  (cytosol)
   Genes: 765086.3.1967.peg

5. Biotin-[Acetyl Coenzyme A-Carboxylase] Ligase, EC 6.2.1.11, 6.3.4.10, 6.3.4.11, 6.3.4.15, 6.3.4.9
   ATP + Biotin + H+ → Biotinyl-5-AMP + Diphosphate  (cytosol)
   Genes: WP_002526341.1

6. biotin-[acetyl-CoA-carboxylase] ligase, irreversible, EC 6.2.1.11, 6.3.4.9, 6.3.4.10, 6.3.4.11, 6.3.4.15
   Biotinyl-5-AMP + Diphosphate → ATP + Biotin + H+  (cytosol)
   Genes: WP_002526341.1

7. Holocarboxylase Synthestase (Biotin Protein Ligase)
   Apocarboxylase (Lys residue) + Biotinyl-5-AMP → AMP + Holocarboxylase (biotin covalent bound to Lys residue of apoC) + H+  (cytosol)
   Genes: WP_002526341.1

8. biotin-carboxyl-carrier-protein:carbon-dioxide ligase (ADP-forming)
   Holocarboxylase (biotin covalent bound to Lys residue of apoC) + ATP + Bicarbonate → ADP + Carboxybiotin-carboxyl-carrier protein + H+ + phosphate  (cytosol)
   Genes: (HMPREF9584_RS01115 and unknown gene and HMPREF9584_RS01115 and unknown gene) or WP_002516545.1

Genes: 765086.3.1414.peg, WP_002526341.1, HMPREF9584_RS01115, WP_002516545.1, 765086.3.1967.peg, 765086.3.1415.peg

Subsystem: Biotin metabolism